# Tyrosine Biosynthesis (PW409404)

Organism: Escherichia coli DH1
Category: Metabolic
Propagated by homology from PW000806

## Summary
Tyrosine is one of the amino acid used in protein synthesis. The tyrosine biosynthesis pathways is connected with the chorismate biosynthesis pathway. Chorismate biosynthesis produce the chorismate, which can further be converted to prephenate by T-protein. Combined with cofactor, NAD, prephenate has been further converted to 4-Hydroxyphenylpyruvic acid by T-protein with generated NADH and carbon dioxide. Tyrosine aminotransferase catalyzes 4-Hydroxyphenylpyruvic acid to tyrosine, and also converts glutamic acid to oxoglutaric acid. Tyrosine will be further catalyzed into various molecules such as 2-iminoacetate, p-Cresol, 5'Deoxyadenosine and L-Methionine; or it will be exported from cell via the lysine exporter.